Thiamine metabolism in Streptococcus pneumoniae England14 9
Subsystem of AGORA2 Streptococcus pneumoniae England14 9, a genome-scale metabolic model of Streptococcus pneumoniae England14 9, version 2.01. It holds 9 reactions and 12 genes.

1. tRNA uracil 4-sulfurtransferase (THII)
   Adenylyl-[ThiS protein] + S-sulfanylcysteine-[IscS protein] + Nicotinamide adenine dinucleotide phosphate - reduced <-> AMP + HS-[IscS protein] + Nicotinamide adenine dinucleotide phosphate + Thiocarboxy-[ThiS protein]  (cytosol)
   Genes: 1069625.3.816_15.peg

2. thiazole phosphate synthesis (THZPSN)
   ATP + L-cysteine + 1-deoxy-D-xylulose 5-phosphate + L-tyrosine -> 4-Hydroxy-benzyl alcohol + 4-Methyl-5-(2-phosphoethyl)-thiazole + L-alanine + AMP + Carbon dioxide + Water + proton + Diphosphate  (cytosol)
   Genes: unknown genes and CN75_RS08765 and unknown genes

3. thiamine-phosphate diphosphorylase (TMPPP), EC 2.5.1.3
   2-Methyl-4-amino-5-hydroxymethylpyrimidine diphosphate + 4-Methyl-5-(2-phosphoethyl)-thiazole + proton -> Diphosphate + Thiamin monophosphate  (cytosol)
   Genes: CN75_RS06320 or CN75_RS06355

4. Thiamine-phosphate diphosphorylase (TMPPP_1)
   2-Methyl-4-amino-5-hydroxymethylpyrimidine diphosphate + 4-Methyl-5-[2-(phosphonooxy)ethyl]-1,3-thiazole-2-carboxylate + 2 proton <-> Carbon dioxide + Diphosphate + Thiamin monophosphate  (cytosol)
   Genes: 1069625.3.657_5.peg or 1069625.3.664_5.peg

5. Thiamin Pyrophosphokinase (Ec 2.7.6.2) (TMDPK)
   ATP + Thiamin -> AMP + proton + Thiamine diphosphate  (cytosol)
   Genes: CN75_RS12280

6. thiaminase (TMN), EC 3.5.99.2
   Water + Thiamin -> 4-Amino-5-hydroxymethyl-2-methylpyrimidine + 4-Methyl-5-(2-hydroxyethyl)-thiazole + proton  (cytosol)
   Genes: CN75_RS06340

7. hydroxymethylpyrimidine kinase (ATP) (HMPK1), EC 2.7.1.49
   4-Amino-5-hydroxymethyl-2-methylpyrimidine + ATP -> 4-Amino-2-methyl-5-phosphomethylpyrimidine + ADP + proton  (cytosol)
   Genes: CN75_RS06360

8. phosphomethylpyrimidine kinase (PMPK), EC 2.7.4.7
   4-Amino-2-methyl-5-phosphomethylpyrimidine + ATP -> 2-Methyl-4-amino-5-hydroxymethylpyrimidine diphosphate + ADP  (cytosol)
   Genes: 1069625.3.665_18.peg

9. hydroxyethylthiazole kinase (HETZK), EC 2.7.1.50
   4-Methyl-5-(2-hydroxyethyl)-thiazole + ATP -> 4-Methyl-5-(2-phosphoethyl)-thiazole + ADP + proton  (cytosol)
   Genes: CN75_RS06350 or CN75_RS06315

Genes: CN75_RS06350, CN75_RS06315, CN75_RS06360, 1069625.3.665_18.peg, 1069625.3.816_15.peg, CN75_RS08765, CN75_RS12280, CN75_RS06340, CN75_RS06320, CN75_RS06355, 1069625.3.657_5.peg, 1069625.3.664_5.peg